Pathway: Fatty acid metabolism - Candidatus Vallotiella hemipterorum
KEGG pathway vtr01212
Organism: Candidatus Vallotiella hemipterorum (Prokaryotes > Bacteria > Betaproteobacteria > Vallotiella)
Genes are placed on KEGG's reference pathway by orthology. The organism may not use every step.
Class: Pathway map

[Fatty acid biosynthesis, elongation (module M00083, complete in this genome)]
1) Acetyl-[acyl-carrier protein] + Malonyl-[acyl-carrier protein] => Acetoacetyl-[acp]. Acetyl-[acyl-carrier protein] + Malonyl-[acyl-carrier protein] <=> Acetoacetyl-[acp] + CO2 + Acyl-carrier protein (R04355, EC 2.3.1.179). Catalysed by 3-oxoacyl-[acyl-carrier-protein] synthase II: fabF (MYVALT_G_02780).
2) Acetoacetyl-[acp] => (3R)-3-Hydroxybutanoyl-[acyl-carrier protein]. (3R)-3-Hydroxybutanoyl-[acyl-carrier protein] + NADP+ <=> Acetoacetyl-[acp] + NADPH + H+ (R04533, EC 1.1.1.100). Catalysed by 3-oxoacyl-[acyl-carrier protein] reductase: fabG (MYVALT_G_02760).
3) (3R)-3-Hydroxybutanoyl-[acyl-carrier protein] => But-2-enoyl-[acyl-carrier protein]. (3R)-3-Hydroxybutanoyl-[acyl-carrier protein] <=> But-2-enoyl-[acyl-carrier protein] + H2O (R04428, EC 4.2.1.59). Catalysed by 3-hydroxyacyl-[acyl-carrier-protein] dehydratase: fabZ (MYVALT_F_03080).
4) But-2-enoyl-[acyl-carrier protein] => Butyryl-[acp]. Butyryl-[acp] + NAD+ <=> But-2-enoyl-[acyl-carrier protein] + NADH + H+ (R04429, EC 1.3.1.9). Catalysed by enoyl-[acyl-carrier protein] reductase I: fabI (MYVALT_F_03900). Alternatively: Butyryl-[acp] + NADP+ <=> But-2-enoyl-[acyl-carrier protein] + NADPH + H+ (R04430, EC 1.3.1.10). Catalysed by enoyl-[acyl-carrier protein] reductase I: fabI.
5) Butyryl-[acp] + Malonyl-[acyl-carrier protein] => 3-Oxohexanoyl-[acp]. Butyryl-[acp] + Malonyl-[acyl-carrier protein] <=> 3-Oxohexanoyl-[acp] + CO2 + Acyl-carrier protein (R04952, EC 2.3.1.179). Catalysed by 3-oxoacyl-[acyl-carrier-protein] synthase II: fabF.
6) 3-Oxohexanoyl-[acp] => (3R)-3-Hydroxyhexanoyl-[acyl-carrier protein]. (3R)-3-Hydroxyhexanoyl-[acyl-carrier protein] + NADP+ <=> 3-Oxohexanoyl-[acp] + NADPH + H+ (R04953, EC 1.1.1.100). Catalysed by 3-oxoacyl-[acyl-carrier protein] reductase: fabG.
7) (3R)-3-Hydroxyhexanoyl-[acyl-carrier protein] => trans-Hex-2-enoyl-[acp]. (3R)-3-Hydroxyhexanoyl-[acyl-carrier protein] <=> trans-Hex-2-enoyl-[acp] + H2O (R04954, EC 4.2.1.59). Catalysed by 3-hydroxyacyl-[acyl-carrier-protein] dehydratase: fabZ.
8) trans-Hex-2-enoyl-[acp] => Hexanoyl-[acp]. Hexanoyl-[acp] + NAD+ <=> trans-Hex-2-enoyl-[acp] + NADH + H+ (R04955, EC 1.3.1.9). Catalysed by enoyl-[acyl-carrier protein] reductase I: fabI. Alternatively: Hexanoyl-[acp] + NADP+ <=> trans-Hex-2-enoyl-[acp] + NADPH + H+ (R04956, EC 1.3.1.10). Catalysed by enoyl-[acyl-carrier protein] reductase I: fabI.
9) Hexanoyl-[acp] + Malonyl-[acyl-carrier protein] => 3-Oxooctanoyl-[acp]. Hexanoyl-[acp] + Malonyl-[acyl-carrier protein] <=> 3-Oxooctanoyl-[acp] + CO2 + Acyl-carrier protein (R04957, EC 2.3.1.179). Catalysed by 3-oxoacyl-[acyl-carrier-protein] synthase II: fabF.
10) 3-Oxooctanoyl-[acp] => (3R)-3-Hydroxyoctanoyl-[acyl-carrier protein]. (3R)-3-Hydroxyoctanoyl-[acyl-carrier protein] + NADP+ <=> 3-Oxooctanoyl-[acp] + NADPH + H+ (R04536, EC 1.1.1.100). Catalysed by 3-oxoacyl-[acyl-carrier protein] reductase: fabG.
11) (3R)-3-Hydroxyoctanoyl-[acyl-carrier protein] => trans-Oct-2-enoyl-[acp]. (3R)-3-Hydroxyoctanoyl-[acyl-carrier protein] <=> trans-Oct-2-enoyl-[acp] + H2O (R04537, EC 4.2.1.59). Catalysed by 3-hydroxyacyl-[acyl-carrier-protein] dehydratase: fabZ.
12) trans-Oct-2-enoyl-[acp] => Octanoyl-[acp]. Octanoyl-[acp] + NAD+ <=> trans-Oct-2-enoyl-[acp] + NADH + H+ (R04958, EC 1.3.1.9). Catalysed by enoyl-[acyl-carrier protein] reductase I: fabI. Alternatively: Octanoyl-[acp] + NADP+ <=> trans-Oct-2-enoyl-[acp] + NADPH + H+ (R04959, EC 1.3.1.10). Catalysed by enoyl-[acyl-carrier protein] reductase I: fabI.
13) Octanoyl-[acp] + Malonyl-[acyl-carrier protein] => 3-Oxodecanoyl-[acp]. Octanoyl-[acp] + Malonyl-[acyl-carrier protein] <=> 3-Oxodecanoyl-[acp] + CO2 + Acyl-carrier protein (R04960, EC 2.3.1.179). Catalysed by 3-oxoacyl-[acyl-carrier-protein] synthase II: fabF.
14) 3-Oxodecanoyl-[acp] => (3R)-3-Hydroxydecanoyl-[acyl-carrier protein]. (3R)-3-Hydroxydecanoyl-[acyl-carrier protein] + NADP+ <=> 3-Oxodecanoyl-[acp] + NADPH (R04534, EC 1.1.1.100). Catalysed by 3-oxoacyl-[acyl-carrier protein] reductase: fabG.
15) (3R)-3-Hydroxydecanoyl-[acyl-carrier protein] => trans-Dec-2-enoyl-[acp]. (3R)-3-Hydroxydecanoyl-[acyl-carrier protein] <=> trans-Dec-2-enoyl-[acp] + H2O (R04535, EC 4.2.1.59). Catalysed by 3-hydroxyacyl-[acyl-carrier-protein] dehydratase: fabZ.
16) trans-Dec-2-enoyl-[acp] => Decanoyl-[acp]. Decanoyl-[acp] + NAD+ <=> trans-Dec-2-enoyl-[acp] + NADH + H+ (R04961, EC 1.3.1.9). Catalysed by enoyl-[acyl-carrier protein] reductase I: fabI. Alternatively: Decanoyl-[acp] + NADP+ <=> trans-Dec-2-enoyl-[acp] + NADPH + H+ (R04962, EC 1.3.1.10). Catalysed by enoyl-[acyl-carrier protein] reductase I: fabI.
17) Decanoyl-[acp] + Malonyl-[acyl-carrier protein] => 3-Oxododecanoyl-[acp]. Decanoyl-[acp] + Malonyl-[acyl-carrier protein] <=> 3-Oxododecanoyl-[acp] + CO2 + Acyl-carrier protein (R04963, EC 2.3.1.179). Catalysed by 3-oxoacyl-[acyl-carrier-protein] synthase II: fabF.
18) 3-Oxododecanoyl-[acp] => (3R)-3-Hydroxydodecanoyl-[acyl-carrier protein]. (3R)-3-Hydroxydodecanoyl-[acyl-carrier protein] + NADP+ <=> 3-Oxododecanoyl-[acp] + NADPH + H+ (R04964, EC 1.1.1.100). Catalysed by 3-oxoacyl-[acyl-carrier protein] reductase: fabG.
19) (3R)-3-Hydroxydodecanoyl-[acyl-carrier protein] => trans-Dodec-2-enoyl-[acp]. (3R)-3-Hydroxydodecanoyl-[acyl-carrier protein] <=> trans-Dodec-2-enoyl-[acp] + H2O (R04965, EC 4.2.1.59). Catalysed by 3-hydroxyacyl-[acyl-carrier-protein] dehydratase: fabZ.
20) trans-Dodec-2-enoyl-[acp] => Dodecanoyl-[acyl-carrier protein]. Dodecanoyl-[acyl-carrier protein] + NAD+ <=> trans-Dodec-2-enoyl-[acp] + NADH + H+ (R04724, EC 1.3.1.9). Catalysed by enoyl-[acyl-carrier protein] reductase I: fabI. Alternatively: Dodecanoyl-[acyl-carrier protein] + NADP+ <=> trans-Dodec-2-enoyl-[acp] + NADPH + H+ (R04725, EC 1.3.1.10). Catalysed by enoyl-[acyl-carrier protein] reductase I: fabI.
21) Dodecanoyl-[acyl-carrier protein] + Malonyl-[acyl-carrier protein] => 3-Oxotetradecanoyl-[acp]. Dodecanoyl-[acyl-carrier protein] + Malonyl-[acyl-carrier protein] <=> 3-Oxotetradecanoyl-[acp] + CO2 + Acyl-carrier protein (R04726, EC 2.3.1.179). Catalysed by 3-oxoacyl-[acyl-carrier-protein] synthase II: fabF.
22) 3-Oxotetradecanoyl-[acp] => (3R)-3-Hydroxytetradecanoyl-[acyl-carrier protein]. (3R)-3-Hydroxytetradecanoyl-[acyl-carrier protein] + NADP+ <=> 3-Oxotetradecanoyl-[acp] + NADPH + H+ (R04566, EC 1.1.1.100). Catalysed by 3-oxoacyl-[acyl-carrier protein] reductase: fabG.
23) (3R)-3-Hydroxytetradecanoyl-[acyl-carrier protein] => trans-Tetradec-2-enoyl-[acp]. (3R)-3-Hydroxytetradecanoyl-[acyl-carrier protein] <=> trans-Tetradec-2-enoyl-[acp] + H2O (R04568, EC 4.2.1.59). Catalysed by 3-hydroxyacyl-[acyl-carrier-protein] dehydratase: fabZ.
24) trans-Tetradec-2-enoyl-[acp] => Tetradecanoyl-[acp]. Tetradecanoyl-[acp] + NAD+ <=> trans-Tetradec-2-enoyl-[acp] + NADH + H+ (R04966, EC 1.3.1.9). Catalysed by enoyl-[acyl-carrier protein] reductase I: fabI. Alternatively: Tetradecanoyl-[acp] + NADP+ <=> trans-Tetradec-2-enoyl-[acp] + NADPH + H+ (R04967, EC 1.3.1.10). Catalysed by enoyl-[acyl-carrier protein] reductase I: fabI.
25) Tetradecanoyl-[acp] + Malonyl-[acyl-carrier protein] => 3-Oxohexadecanoyl-[acp]. Tetradecanoyl-[acp] + Malonyl-[acyl-carrier protein] <=> 3-Oxohexadecanoyl-[acp] + CO2 + Acyl-carrier protein (R04968, EC 2.3.1.179). Catalysed by 3-oxoacyl-[acyl-carrier-protein] synthase II: fabF.
26) 3-Oxohexadecanoyl-[acp] => (3R)-3-Hydroxypalmitoyl-[acyl-carrier protein]. (3R)-3-Hydroxypalmitoyl-[acyl-carrier protein] + NADP+ <=> 3-Oxohexadecanoyl-[acp] + NADPH + H+ (R04543, EC 1.1.1.100). Catalysed by 3-oxoacyl-[acyl-carrier protein] reductase: fabG.
27) (3R)-3-Hydroxypalmitoyl-[acyl-carrier protein] => trans-Hexadec-2-enoyl-[acp]. (3R)-3-Hydroxypalmitoyl-[acyl-carrier protein] <=> trans-Hexadec-2-enoyl-[acp] + H2O (R04544, EC 4.2.1.59). Catalysed by 3-hydroxyacyl-[acyl-carrier-protein] dehydratase: fabZ.
28) trans-Hexadec-2-enoyl-[acp] => Hexadecanoyl-[acp]. Hexadecanoyl-[acp] + NAD+ <=> trans-Hexadec-2-enoyl-[acp] + NADH + H+ (R04969, EC 1.3.1.9). Catalysed by enoyl-[acyl-carrier protein] reductase I: fabI. Alternatively: Hexadecanoyl-[acp] + NADP+ <=> trans-Hexadec-2-enoyl-[acp] + NADPH + H+ (R04970, EC 1.3.1.10). Catalysed by enoyl-[acyl-carrier protein] reductase I: fabI.

[Fatty acid biosynthesis, initiation (module M00082, complete in this genome)]
1) Acetyl-CoA => Malonyl-CoA. ATP + Acetyl-CoA + HCO3- <=> ADP + Orthophosphate + Malonyl-CoA (R00742, EC 6.4.1.2). Catalysed by acetyl-CoA carboxylase, biotin carboxylase subunit: accC (MYVALT_F_00350); acetyl-CoA carboxylase carboxyl transferase subunit alpha: accA (MYVALT_F_02630); acetyl-CoA carboxylase carboxyl transferase subunit beta: accD (MYVALT_F_02140); acetyl-CoA carboxylase biotin carboxyl carrier protein: accB (MYVALT_F_00360).
2) Malonyl-CoA => Malonyl-[acyl-carrier protein]. Malonyl-CoA + Acyl-carrier protein <=> CoA + Malonyl-[acyl-carrier protein] (R01626, EC 2.3.1.39). Catalysed by [acyl-carrier-protein] S-malonyltransferase: fabD (MYVALT_G_02750).
3) From the substrate of step 1: Acetyl-CoA => Acetyl-[acyl-carrier protein]. Reaction R01624. No gene is listed for this step.
4) Acetyl-[acyl-carrier protein] + Malonyl-[acyl-carrier protein] => Acetoacetyl-[acp]. Reaction R04355 (fabF), as in step 1 of module M00083.
* Alternative to steps 3-4: Acetyl-CoA + Malonyl-[acyl-carrier protein] => Acetoacetyl-[acp]. Acetyl-CoA + Malonyl-[acyl-carrier protein] <=> Acetoacetyl-[acp] + CoA + CO2 (R10707, EC 2.3.1.180). Catalysed by 3-oxoacyl-[acyl-carrier-protein] synthase III: fabH (MYVALT_G_02740).

[Further reactions]
* Hexadecanoyl-[acp] => 3-Oxostearoyl-[acp]. Hexadecanoyl-[acp] + Malonyl-[acyl-carrier protein] <=> 3-Oxostearoyl-[acp] + Acyl-carrier protein + CO2 (R07762, EC 2.3.1.179). Catalysed by 3-oxoacyl-[acyl-carrier-protein] synthase II: fabF.
* 3-Oxostearoyl-[acp] => (3R)-3-Hydroxyoctadecanoyl-[acyl-carrier protein]. 3-Oxostearoyl-[acp] + NADPH + H+ <=> (3R)-3-Hydroxyoctadecanoyl-[acyl-carrier protein] + NADP+ (R07763, EC 1.1.1.100). Catalysed by 3-oxoacyl-[acyl-carrier protein] reductase: fabG.
* (3R)-3-Hydroxyoctadecanoyl-[acyl-carrier protein] => (2E)-Octadecenoyl-[acp]. (3R)-3-Hydroxyoctadecanoyl-[acyl-carrier protein] <=> (2E)-Octadecenoyl-[acp] + H2O (R07764, EC 2.3.1.-, 4.2.1.-). Catalysed by 3-hydroxyacyl-[acyl-carrier-protein] dehydratase: fabZ.
* (2E)-Octadecenoyl-[acp] => Octadecanoyl-[acyl-carrier protein]. (2E)-Octadecenoyl-[acp] + NADH + H+ <=> Octadecanoyl-[acyl-carrier protein] + NAD+ (R07765, EC 1.3.1.9). Catalysed by enoyl-[acyl-carrier protein] reductase I: fabI.
* Links Stearoyl-CoA and Oleoyl-CoA. Stearoyl-CoA + 2 Ferrocytochrome b5 + Oxygen + 2 H+ <=> Oleoyl-CoA + 2 Ferricytochrome b5 + 2 H2O (R02222, EC 1.14.19.1). Catalysed by stearoyl-CoA desaturase (Delta-9 desaturase): MYVALT_F_01200.

[Modules complete in this genome]
* Fatty acid biosynthesis, initiation (M00082)
* Fatty acid biosynthesis, elongation (M00083)

[Related pathways]
* Citrate cycle (TCA cycle)
